283165.4 (emmamglass/PATHGENN): Pyruvate metabolism
Organism: Bartonella quintana str. Toulouse
8 reactions and 10 genes.
The model file names no subsystems; reactions are grouped by the subsystem or pathway that their identifiers have in BiGG, VMH, KEGG or MetaCyc, so a group may be only a fragment of its pathway.
The model names genes by KEGG entries, such as bqu:BQ03400. These are probably homologs, not this organism's own genes.

- (R)-S-Lactoylglutathione + H2O <-> D-Lactate + GSH + H+ in the cytosol. Glyoxalase Ii (EC 3.1.2.6), encoded by haxi:HAALTHF_35130n or bqu:BQ03400 or bqu:BQ13520.
- 2 Cytochrome c3+ + D-Lactate <-> Pyruvate + 2 H+ + 2 Cytochrome c2+ in the cytosol. (R)-Lactate:ferricytochrome-c 2-oxidoreductase (EC 1.1.2.4), encoded by rle:RL0959.
- L-Malate + NADP <-> NADPH + CO2 + Pyruvate in the cytosol. Malate Dehydrogenase (Oxaloacetate Decarboxylating) (Nadp+) (EC 1.1.1.40), encoded by bqu:BQ05320 or bqu:BQ00940.
- NTP + Pyruvate <-> NDP + Phosphoenolpyruvate + H+ in the cytosol. NTP:pyruvate O2-phosphotransferase (EC 2.7.1.40), encoded by bqr:RM11_1107.
- L-Lactate + 2 Cytochrome c3+ <-> Pyruvate + 2 H+ + 2 Cytochrome c2+ in the cytosol. L-Lactate Dehydrogenase (Ferricytochrome) (EC 1.1.2.3), encoded by bqu:BQ02590.
- ATP + Phosphate + Pyruvate -> PPi + AMP + Phosphoenolpyruvate + 2 H+ in the cytosol. Ppdk (EC 2.7.9.1), encoded by bqu:BQ03760.
- ATP + Acetate -> Acetyl adenylate + PPi in the cytosol. ATP:acetate adenylyltransferase (EC 6.2.1.1), encoded by bqu:BQ12330.
- CoA + Acetyl adenylate <-> AMP + Acetyl-CoA + H+ in the cytosol. Acetyl Adenylate:Coa Acetyltransferase (EC 6.2.1.1), encoded by bqu:BQ12330.